One subsystem of AGORA2 Clostridioides mangenotii TR, a genome-scale metabolic model of Clostridioides mangenotii TR, version 2.01: 39 reactions and 29 genes.

- 2,3-cyclic UMP(1-) + H2O → 3-UMP(2-) + H+ in the cytosol. 2,3-Cyclic UMP 3-nucleotidohydrolase (EC 3.1.4.16), encoded by T473_RS0112565 or T473_RS15960 or T473_RS0106430 or T473_RS16670.
- 2,3-Cyclic CMP + H2O → 3-cmp + H+ in the cytosol. 2,3-Cyclic CMP 3-nucleotidohydrolase (EC 3.1.4.16), encoded by T473_RS0112565 or T473_RS15960 or T473_RS0106430 or T473_RS16670.
- 2,3-Cyclic AMP + H2O → 3-AMP(2-) + H+ in the cytosol. 2,3-Cyclic AMP 3-nucleotidohydrolase (EC 3.1.4.16), encoded by T473_RS0112565 or T473_RS15960 or T473_RS0106430 or T473_RS16670.
- 2,3-Cyclic GMP + H2O → 3-GMP + H+ in the cytosol. 2,3-Cyclic GMP 3-nucleotidohydrolase (EC 3.1.4.16), encoded by T473_RS0112565 or T473_RS0106430 or T473_RS15960 or T473_RS16670.
- AMP + ATP ⇌ 2 ADP in the cytosol. Adenylate Kinase (EC 2.7.4.3), encoded by T473_RS0109995.
- ADPribose + H2O → AMP + 2 H+ + alpha-D-Ribose 5-phosphate in the cytosol. ADPribose Diphosphatase (EC 3.6.1.13), encoded by T473_RS0104095.
- L-aspartate + GTP + IMP → N6-(1,2-Dicarboxyethyl)-AMP + GDP + 2 H+ + phosphate in the cytosol. Adenylosuccinate Synthase (EC 6.3.4.4), encoded by T473_RS0108930.
- H2O + adenosine 3,5-bismonophosphate(4-) → AMP + phosphate in the cytosol. 3, 5-Bisphosphate Nucleotidase (EC 3.1.3.7, 3.1.3.97), no gene assigned.
- ATP + Cytidine → ADP + CMP + H+ in the cytosol. ATPcytidine 5-Phosphotransferase (EC 2.7.1.213, 2.7.1.48), encoded by T473_RS0100965.
- Cytidine + GTP → CMP + GDP + H+ in the cytosol. cytidine kinase (GTP) (EC 2.7.1.213, 2.7.1.48), encoded by T473_RS0100965.
- Cytidine + ITP(3-) → CMP + H+ + IDP(3-) in the cytosol. ITPcytidine 5-phosphotransferase (EC 2.7.4.14), encoded by T473_RS0107830.
- ATP + CMP ⇌ ADP + CDP in the cytosol. Cytidylate Kinase (CMP) (EC 2.7.4.14, 2.7.4.25), encoded by T473_RS0107830.
- ATP + CDP ⇌ ADP + CTP in the cytosol. Nucleoside-Diphosphate Kinase (ATP:CDP) (EC 2.7.4.6), no gene assigned.
- CTP + Reduced thioredoxin → dCTP + H2O + Oxidized thioredoxin in the cytosol. ribonucleoside-triphosphate reductase (CTP) (EC 1.17.4.2), encoded by T473_RS0115235 or T473_RS0113760.
- ATP + dCMP ⇌ ADP + dCDP in the cytosol. Cytidylate Kinase (dCMP) (EC 2.7.4.13, 2.7.4.14, 2.7.4.25), encoded by T473_RS0107830.
- 2-deoxyadenosine + H2O + H+ → Deoxyinosine + Ammonium in the cytosol. Deoxyadenosine Deaminase (EC 3.5.4.4), encoded by T473_RS0107980.
- ATP + dGMP ⇌ ADP + dGDP in the cytosol. Deoxyguanylate Kinase (dGMP:ATP) (EC 2.7.4.12, 2.7.4.13, 2.7.4.8), encoded by T473_RS0103705 or T473_RS0114475.
- Deoxyuridine + phosphate ⇌ 2-Deoxy-D-ribose 1-phosphate + uracil in the cytosol. Deoxyuridine Phosphorylase (EC 2.4.2.1, 2.4.2.2, 2.4.2.3, 2.4.2.4), encoded by T473_RS0104410 or T473_RS0104120.
- H2O + IMP + NAD+ → H+ + NADH + Xanthosine 5-phosphate in the cytosol. IMP Dehydrogenase (EC 1.1.1.205), encoded by T473_RS0106285 or T473_RS0103265 or T473_RS0106655.
- ATP + L-glutamine + H2O + Xanthosine 5-phosphate → AMP + L-glutamate + GMP + 2 H+ + Diphosphate in the cytosol. GMP Synthase (EC 6.3.5.2), encoded by T473_RS0104880.
- ATP + GMP ⇌ ADP + GDP in the cytosol. Guanylate Kinase (GMP:ATP) (EC 2.7.4.8), encoded by T473_RS0103705 or T473_RS0114475.
- dATP + GMP ⇌ dADP + GDP in the cytosol. guanylate kinase (GMPdATP) (EC 2.7.4.8), encoded by T473_RS0114475 or T473_RS0103705.
- ATP + dAMP(2-) ⇌ ADP + dADP in the cytosol. ATP:AMP Phosphotransferase Ec:2.7.4.11, encoded by T473_RS0109995.
- ATP + GDP ⇌ ADP + GTP in the cytosol. Nucleoside-Diphosphate Kinase (ATP:GDP) (EC 2.7.4.6), no gene assigned.
- ATP + UDP ⇌ ADP + UTP in the cytosol. Nucleoside-Diphosphate Kinase (ATP:UDP) (EC 2.7.4.6), no gene assigned.
- Cytidine + UTP → CMP + H+ + UDP in the cytosol. UTPcytidine 5-phosphotransferase (EC 2.7.1.48), encoded by T473_RS0100965.
- Reduced thioredoxin + UTP → dUTP + H2O + Oxidized thioredoxin in the cytosol. ribonucleoside-triphosphate reductase (UTP) (EC 1.17.4.2), encoded by T473_RS0115235 or T473_RS0113760.
- Adenosine + phosphate ⇌ Adenine + alpha-D-Ribose 1-phosphate in the cytosol. Purine-Nucleoside Phosphorylase (Adenosine) (EC 2.4.2.1), encoded by T473_RS0104410.
- Adenine + H2O + H+ → Hypoxanthine + Ammonium in the cytosol. adenine deaminase (EC 3.5.4.2), encoded by T473_RS0101590.
- H2O + Hypoxanthine + NAD+ → H+ + NADH + Xanthine in the cytosol. hypoxanthine dehydrogenase (EC 1.17.1.4), encoded by (T473_RS0109585 or T473_RS0100690) or T473_RS15870 or (T473_RS0100685 or T473_RS0109585 or T473_RS0100710).
- phosphate + xanthosine ⇌ alpha-D-Ribose 1-phosphate + Xanthine in the cytosol. Purine-Nucleoside Phosphorylase (Xanthosine) (EC 2.4.2.-, 2.4.2.1), encoded by T473_RS0104410.
- ATP + Reduced thioredoxin → dATP + H2O + Oxidized thioredoxin in the cytosol. ribonucleoside-triphosphate reductase (ATP) (EC 1.17.4.2), encoded by T473_RS0113760 or T473_RS0115235.
- GTP + Reduced thioredoxin → dGTP + H2O + Oxidized thioredoxin in the cytosol. ribonucleoside-triphosphate reductase (GTP) (EC 1.17.4.2), encoded by T473_RS0115235 or T473_RS0113760.
- dGTP + H2O → Deoxyguanosine + triphosphate(5-) in the cytosol. Nucleoside triphosphate tripolyhydrolase (EC 3.1.5.1), encoded by T473_RS0101015.
- AMP + triphosphate(5-) ⇌ ADP + Diphosphate in the cytosol. adenylate kinase (Inorganic triphosphate) (EC 2.7.4.3), encoded by T473_RS0109995.
- dUMP + 5,10-Methylenetetrahydrofolate → 7,8-Dihydrofolate + dTMP in the cytosol. Thymidylate Synthase (EC 2.1.1.45), encoded by T473_RS0109045.
- ATP + dTMP → ADP + dTDP in the cytosol. DTMP Kinase (EC 2.7.4.12, 2.7.4.13, 2.7.4.9), encoded by T473_RS0113740.
- ATP + dTDP ⇌ ADP + dTTP in the cytosol. Nucleoside-Diphosphate Kinase (ATP:dTDP) (EC 2.7.4.6), no gene assigned.
- ATP + UMP ⇌ ADP + UDP in the cytosol. UMP Kinase (EC 2.7.4.14, 2.7.4.22, 2.7.4.4), no gene assigned.

Subsystem: Nucleotide interconversion